13568_2018_635_MOESM2_ESM (zoey-rw/soil_microbe_GEMs): Aminoacyl-tRNA biosynthesis
Organism: an organism or community that the file does not name
20 reactions and 24 genes.
The model file names no subsystems; reactions are grouped by the subsystem or pathway that their identifiers have in BiGG, VMH, KEGG or MetaCyc, so a group may be only a fragment of its pathway.

1. S-adenosyl-L-methionine:tRNA 5-methylaminomethyl-2-thiouridine methyltransferase, EC 6.1.1.11
   ATP + L-Serine + tRNA(Sec) => AMP + PPi + L-Seryl-tRNA(Sec)  (cytoplasm)
   Genes: Nmar_1511

2. L-Tyrosine:tRNA(Tyr) ligase (AMP-forming), EC 6.1.1.1
   ATP + L-Tyrosine + tRNA(Tyr) => AMP + PPi + L-Tyrosyl-tRNA(Tyr)  (cytoplasm)
   Genes: Nmar_1751

3. L-Alanine:tRNA(Ala) ligase (AMP-forming), EC 6.1.1.7
   ATP + L-Alanine + tRNA(Ala) <=> AMP + PPi + L-Alanyl-tRNA  (cytoplasm)
   Genes: Nmar_0368

4. L-Arginine:tRNA(Arg) ligase (AMP-forming), EC 6.1.1.19
   ATP + L-Arginine + tRNA(Arg) => AMP + PPi + L-Arginyl-tRNA  (cytoplasm)
   Genes: Nmar_0686

5. L-Cysteine:tRNA(Cys) ligase (AMP-forming), EC 6.1.1.16
   ATP + L-Cysteine + tRNA(Cys) => AMP + PPi + L-Cysteinyl-tRNA(Cys)  (cytoplasm)
   Genes: Nmar_0967

6. Glycine:tRNA(Gly) ligase (AMP-forming), EC 6.1.1.14
   ATP + Glycine + tRNA(Gly) => AMP + PPi + Glycyl-tRNA(Gly)  (cytoplasm)
   Genes: Nmar_0063

7. L-Histidine:tRNA(His) ligase (AMP-forming), EC 6.1.1.21
   ATP + L-Histidine + tRNA(His) => AMP + PPi + L-Histidyl-tRNA(His)  (cytoplasm)
   Genes: Nmar_0236

8. L-Isoleucine:tRNA(Ile) ligase (AMP-forming), EC 6.1.1.5
   ATP + L-Isoleucine + tRNA(Ile) => AMP + PPi + L-Isoleucyl-tRNA(Ile)  (cytoplasm)
   Genes: Nmar_1120

9. L-Leucine:tRNA(Leu) ligase (AMP-forming), EC 6.1.1.4
   ATP + L-Leucine + tRNA(Leu) => AMP + PPi + L-Leucyl-tRNA  (cytoplasm)
   Genes: Nmar_0367

10. L-Lysine:tRNALys ligase (AMP-forming), EC 6.1.1.6
   ATP + L-Lysine + tRNA(Lys) => AMP + PPi + L-Lysyl-tRNA  (cytoplasm)
   Genes: Nmar_0578

11. L-Methionine:tRNAMet ligase (AMP-forming), EC 6.1.1.10
   ATP + L-Methionine + tRNA(Met) => AMP + PPi + L-Methionyl-tRNA  (cytoplasm)
   Genes: Nmar_0963

12. L-Phenylalanine:tRNA(Ala) ligase (AMP-forming), EC 6.1.1.20
   ATP + L-Phenylalanine + tRNA(Phe) => AMP + PPi + L-Phenylalanyl-tRNA(Phe)  (cytoplasm)
   Genes: Nmar_1488 and Nmar_1489

13. L-Proline:tRNA(Pro) ligase (AMP-forming), EC 6.1.1.15
   ATP + L-Proline + tRNA(Pro) => AMP + PPi + L-Prolyl-tRNA(Pro)  (cytoplasm)
   Genes: Nmar_0658

14. L-Serine:tRNA(Ser) ligase (AMP-forming), EC 6.1.1.11
   ATP + L-Serine + tRNA(Ser) => AMP + PPi + L-Seryl-tRNA(Ser)  (cytoplasm)
   Genes: Nmar_1511

15. L-Threonine:tRNA(Thr) ligase (AMP-forming), EC 6.1.1.3
   ATP + L-Threonine + tRNA(Thr) => AMP + PPi + L-Threonyl-tRNA(Thr)  (cytoplasm)
   Genes: Nmar_0926

16. L-Tryptophan -tRNA(Trp) ligase (AMP-forming), EC 6.1.1.2
   ATP + L-Tryptophan + tRNA(Trp) => AMP + PPi + L-Tryptophanyl-tRNA(Trp)  (cytoplasm)
   Genes: Nmar_1490

17. L-Valine:tRNAVal ligase (AMP-forming), EC 6.1.1.9
   ATP + L-Valine + tRNA(Val) => AMP + PPi + L-Valyl-tRNA(Val)  (cytoplasm)
   Genes: Nmar_1477

18. L-Aspartate:tRNA(Asp) ligase (AMP-forming), EC 6.1.1.12, 6.1.1.23
   ATP + L-Aspartate + tRNA(Asp) => AMP + PPi + L-Aspartyl-tRNA(Asp)  (cytoplasm)
   Genes: Nmar_0871 or Nmar_1066

19. Glu-tRNA(Gln):L-glutamine amido-ligase(ADP-forming), EC 6.3.5.7
   Phosphate + ADP + L-Glutamate + Gln-tRNA(Gln) => H2O + ATP + L-Glutamine + Glu-tRNA(Gln)  (cytoplasm)
   Genes: ((Nmar_0099 and Nmar_0100 or (Nmar_0868 and Nmar_0869 and Nmar_0870))

20. Asp-tRNA(Asn):L-glutamine amido-ligase (ADP-forming), EC 6.3.5.6
   H2O + ATP + L-Glutamine + Asp-tRNA(Asn) => Phosphate + ADP + L-Glutamate + Asn-tRNA(Asn)  (cytoplasm)
   Genes: Nmar_0868 and Nmar_0869 and Nmar_0870